Cardiolipin Biosynthesis CL(11:0/13:0/a-15:0/20:0) (PW259903)

Organism: Mus musculus
Category: Metabolic
Propagated by homology from PW185403

Description:
Cardiolipin (CL) is an important component of the inner mitochondrial membrane where it constitutes about 20% of the total lipid composition. It is essential for the optimal function of numerous enzymes that are involved in mitochondrial energy metabolism (Wikipedia). Cardiolipin biosynthesis occurs mainly in the mitochondria, but there also exists an alternative synthesis route for CDP-diacylglycerol that takes place in the endoplasmic reticulum. This second route may supplement this pathway. All membrane-localized enzymes are coloured dark green in the image. First, dihydroxyacetone phosphate (or glycerone phosphate) from glycolysis is used by the cytosolic enzyme glycerol-3-phosphate dehydrogenase [NAD(+)] to synthesize sn-glycerol 3-phosphate. Second, the mitochondrial outer membrane enzyme glycerol-3-phosphate acyltransferase esterifies an acyl-group to the sn-1 position of sn-glycerol 3-phosphate to form 1-acyl-sn-glycerol 3-phosphate (lysophosphatidic acid or LPA). Third, the enzyme 1-acyl-sn-glycerol-3-phosphate acyltransferase converts LPA into phosphatidic acid (PA or 1,2-diacyl-sn-glycerol 3-phosphate) by esterifying an acyl-group to the sn-2 position of the glycerol backbone. PA is then transferred to the inner mitochondrial membrane to continue cardiolipin synthesis. Fourth, magnesium-dependent phosphatidate cytidylyltransferase catalyzes the conversion of PA into CDP-diacylglycerol. Fifth, CDP-diacylglycerol--glycerol-3-phosphate 3-phosphatidyltransferase synthesizes phosphatidylglycerophosphate (PGP). Sixth, phosphatidylglycerophosphatase and protein-tyrosine phosphatase dephosphorylates PGP to form phosphatidylglycerol (PG). Last, cardiolipin synthase catalyzes the synthesis of cardiolipin by transferring a phosphatidyl group from a second CDP-diacylglycerol to PG. It requires a divalent metal cation cofactor.

Proteins:
Glycerol-3-phosphate dehydrogenase [NAD(+)], cytoplasmic (Gpd1, P13707); Glycerol-3-phosphate dehydrogenase [NAD(+)], cytoplasmic (Gpd1, Q5DTS5); 1-Acyl-sn-glycerol-3-phosphate acyltransferase epsilon (Agpat5, Q9D1E8); 1-acyl-sn-glycerol-3-phosphate acyltransferase epsilon (Agpat5, Q8CGN6); Phosphatidate cytidylyltransferase 2 (Cds2, Q99L43); Phosphatidate cytidylyltransferase 2 (Cds2, Q6NSU1); CDP-diacylglycerol--glycerol-3-phosphate 3-phosphatidyltransferase, mitochondrial (Pgs1, Q8BHF7); CDP-diacylglycerol--glycerol-3-phosphate 3-phosphatidyltransferase, mitochondrial (Pgs1, Q8R4R7); Phosphatidylglycerophosphatase and protein-tyrosine phosphatase 1 (Ptpmt1, Q66GT5); Phosphatidylglycerophosphatase and protein-tyrosine phosphatase 1 (Ptpmt1, Q9D622); Glycerol-3-phosphate acyltransferase; Cardiolipin synthase

Genes in the diagram:
Gpam, Crls1

Metabolites:
Coenzyme A; Cytidine monophosphate; Cytidine triphosphate; Dihydroxyacetone phosphate; Glycerol 3-phosphate; Hydrogen Ion; NAD; NADH; PG(16:0/16:0); Phosphate; Pyrophosphate; Tridecanoyl-CoA; Undecanoyl-CoA; Water

Reactions among these elements:
1. Dihydroxyacetone phosphate + NADH => Glycerol 3-phosphate + NAD; catalyst: Glycerol-3-phosphate dehydrogenase [NAD(+)], cytoplasmic (Gpd1)